Pathway: Biosynthesis of amino acids - Aeromicrobium wangtongii
KEGG pathway awn01230
Organism: Aeromicrobium wangtongii (Prokaryotes > Bacteria > Actinomycetota > Aeromicrobium)
Projected from a reference pathway through KEGG orthologs, so not all of it need apply to this organism.
Class: Pathway map

This map presents a modular architecture of the biosynthesis pathways of twenty amino acids, which may be viewed as consisting of the core part and its extensions. The core part is the KEGG module for conversion of three-carbon compounds from glyceraldehyde-3P to pyruvate, together with the pathways around serine and glycine. This KEGG module is the most conserved one in the KEGG MODULE database and is found in almost all the completely sequenced genomes. The extensions are the pathways containing the reaction modules RM001, RM033, RM032, and RM002 for biosynthesis of branched-chain amino acids (left) and basic amino acids (bottom), and the pathways for biosynthesis of histidine and aromatic amino acids (top right). It is interesting to note that the so-called essential amino acids that cannot be synthesized in human and other organisms generally appear in these extensions. Furthermore, the bottom extension of basic amino acids appears to be most divergent containing multiple pathways for lysine biosynthesis and multiple gene sets for arginine biosynthesis.

Valine/isoleucine biosynthesis, pyruvate => valine / 2-oxobutanoate => isoleucine (module M00019, complete in this genome)
1. Pyruvate => (S)-2-Acetolactate. (S)-2-Acetolactate + CO2 <=> 2 Pyruvate (R00226, EC 2.2.1.6). Catalysed by acetolactate synthase I/II/III large subunit: NQV15_11990; acetolactate synthase I/III small subunit: ilvN (NQV15_11985).
2. (S)-2-Acetolactate <=> 3-Hydroxy-3-methyl-2-oxobutanoic acid (R05071, EC 1.1.1.86). Catalysed by ketol-acid reductoisomerase: ilvC (NQV15_11980).
3. 3-Hydroxy-3-methyl-2-oxobutanoic acid => (R)-2,3-Dihydroxy-3-methylbutanoate. (R)-2,3-Dihydroxy-3-methylbutanoate + NADP+ <=> 3-Hydroxy-3-methyl-2-oxobutanoic acid + NADPH + H+ (R04440, EC 1.1.1.86). Catalysed by ketol-acid reductoisomerase: ilvC.
  Alternative to steps 2-3: (S)-2-Acetolactate => (R)-2,3-Dihydroxy-3-methylbutanoate. (R)-2,3-Dihydroxy-3-methylbutanoate + NADP+ <=> (S)-2-Acetolactate + NADPH + H+ (R04439, EC 1.1.1.86). Catalysed by ketol-acid reductoisomerase: ilvC.
4. (R)-2,3-Dihydroxy-3-methylbutanoate => 3-Methyl-2-oxobutanoic acid. (R)-2,3-Dihydroxy-3-methylbutanoate <=> 3-Methyl-2-oxobutanoic acid + H2O (R04441, EC 4.2.1.9). Catalysed by dihydroxy-acid dehydratase: ilvD (NQV15_12025).
5. 3-Methyl-2-oxobutanoic acid <=> L-Valine. L-Valine + 2-Oxoglutarate <=> 3-Methyl-2-oxobutanoic acid + L-Glutamate (R01214, EC 2.6.1.42). Catalysed by branched-chain amino acid aminotransferase: NQV15_10415, NQV15_11925.
6. New starting compound: 2-Oxobutanoate => (S)-2-Aceto-2-hydroxybutanoate. Pyruvate + 2-Oxobutanoate <=> (S)-2-Aceto-2-hydroxybutanoate + CO2 (R08648, EC 2.2.1.6). Catalysed by acetolactate synthase I/II/III large subunit: NQV15_11990; acetolactate synthase I/III small subunit: ilvN.
7. (S)-2-Aceto-2-hydroxybutanoate <=> (R)-3-Hydroxy-3-methyl-2-oxopentanoate (R05069, EC 1.1.1.86). Catalysed by ketol-acid reductoisomerase: ilvC.
8. (R)-3-Hydroxy-3-methyl-2-oxopentanoate => (R)-2,3-Dihydroxy-3-methylpentanoate. (R)-2,3-Dihydroxy-3-methylpentanoate + NADP+ <=> (R)-3-Hydroxy-3-methyl-2-oxopentanoate + NADPH + H+ (R05068, EC 1.1.1.86). Catalysed by ketol-acid reductoisomerase: ilvC.
9. (R)-2,3-Dihydroxy-3-methylpentanoate => (S)-3-Methyl-2-oxopentanoic acid. (R)-2,3-Dihydroxy-3-methylpentanoate <=> (S)-3-Methyl-2-oxopentanoic acid + H2O (R05070, EC 4.2.1.9). Catalysed by dihydroxy-acid dehydratase: ilvD.
10. (S)-3-Methyl-2-oxopentanoic acid <=> L-Isoleucine. L-Isoleucine + 2-Oxoglutarate <=> (S)-3-Methyl-2-oxopentanoic acid + L-Glutamate (R02199, EC 2.6.1.42). Catalysed by branched-chain amino acid aminotransferase: NQV15_10415, NQV15_11925.

Lysine biosynthesis, succinyl-DAP pathway, aspartate => lysine (module M00016, complete in this genome)
1. L-Aspartate => 4-Phospho-L-aspartate. ATP + L-Aspartate <=> ADP + 4-Phospho-L-aspartate (R00480, EC 2.7.2.4). Catalysed by aspartate kinase: NQV15_01165.
2. 4-Phospho-L-aspartate => L-Aspartate 4-semialdehyde. L-Aspartate 4-semialdehyde + Orthophosphate + NADP+ <=> 4-Phospho-L-aspartate + NADPH + H+ (R02291, EC 1.2.1.11). Catalysed by aspartate-semialdehyde dehydrogenase: NQV15_01170.
3. L-Aspartate 4-semialdehyde => (2S,4S)-4-Hydroxy-2,3,4,5-tetrahydrodipicolinate. L-Aspartate 4-semialdehyde + Pyruvate <=> (2S,4S)-4-Hydroxy-2,3,4,5-tetrahydrodipicolinate + H2O (R10147, EC 4.3.3.7). Catalysed by 4-hydroxy-tetrahydrodipicolinate synthase: dapA (NQV15_11335), NQV15_17185.
4. (2S,4S)-4-Hydroxy-2,3,4,5-tetrahydrodipicolinate => 2,3,4,5-Tetrahydrodipicolinate. 2,3,4,5-Tetrahydrodipicolinate + NAD+ + H2O <=> (2S,4S)-4-Hydroxy-2,3,4,5-tetrahydrodipicolinate + NADH + H+ (R04198, EC 1.17.1.8). Catalysed by 4-hydroxy-tetrahydrodipicolinate reductase: dapB (NQV15_11390). Alternatively: 2,3,4,5-Tetrahydrodipicolinate + NADP+ + H2O <=> (2S,4S)-4-Hydroxy-2,3,4,5-tetrahydrodipicolinate + NADPH + H+ (R04199, EC 1.17.1.8). Catalysed by 4-hydroxy-tetrahydrodipicolinate reductase: dapB.
5. 2,3,4,5-Tetrahydrodipicolinate => N-Succinyl-2-L-amino-6-oxoheptanedioate. Succinyl-CoA + 2,3,4,5-Tetrahydrodipicolinate + H2O <=> CoA + N-Succinyl-2-L-amino-6-oxoheptanedioate (R04365, EC 2.3.1.117). Catalysed by 2,3,4,5-tetrahydropyridine-2,6-dicarboxylate N-succinyltransferase: dapD (NQV15_04365).
6. N-Succinyl-2-L-amino-6-oxoheptanedioate => N-Succinyl-LL-2,6-diaminoheptanedioate. N-Succinyl-LL-2,6-diaminoheptanedioate + 2-Oxoglutarate <=> N-Succinyl-2-L-amino-6-oxoheptanedioate + L-Glutamate (R04475, EC 2.6.1.17). Catalysed by acetylornithine/N-succinyldiaminopimelate aminotransferase: NQV15_09875; N-succinyldiaminopimelate aminotransferase: NQV15_01535.
7. N-Succinyl-LL-2,6-diaminoheptanedioate => LL-2,6-Diaminoheptanedioate. N-Succinyl-LL-2,6-diaminoheptanedioate + H2O <=> Succinate + LL-2,6-Diaminoheptanedioate (R02734, EC 3.5.1.18). Catalysed by succinyl-diaminopimelate desuccinylase: dapE (NQV15_14070).
8. LL-2,6-Diaminoheptanedioate <=> meso-2,6-Diaminoheptanedioate (R02735, EC 5.1.1.7). Catalysed by diaminopimelate epimerase: dapF (NQV15_11090).
9. meso-2,6-Diaminoheptanedioate => L-Lysine. meso-2,6-Diaminoheptanedioate <=> L-Lysine + CO2 (R00451, EC 4.1.1.20). Catalysed by diaminopimelate decarboxylase: lysA (NQV15_13250).

Methionine biosynthesis, aspartate => homoserine => methionine (module M00017, complete in this genome)
1. L-Aspartate => 4-Phospho-L-aspartate. Reaction R00480 (NQV15_01165), as in step 1 of module M00016.
2. 4-Phospho-L-aspartate => L-Aspartate 4-semialdehyde. Reaction R02291 (NQV15_01170), as in step 2 of module M00016.
3. L-Aspartate 4-semialdehyde => L-Homoserine. L-Homoserine + NAD+ <=> L-Aspartate 4-semialdehyde + NADH + H+ (R01773, EC 1.1.1.3). Catalysed by homoserine dehydrogenase: NQV15_13220. Alternatively: L-Homoserine + NADP+ <=> L-Aspartate 4-semialdehyde + NADPH + H+ (R01775, EC 1.1.1.3). Catalysed by homoserine dehydrogenase: NQV15_13220.
4. L-Homoserine => O-Succinyl-L-homoserine. Succinyl-CoA + L-Homoserine <=> CoA + O-Succinyl-L-homoserine (R01777, EC 2.3.1.46). Catalysed by homoserine O-acetyltransferase/O-succinyltransferase: NQV15_17565.
5. O-Succinyl-L-homoserine => L-Cystathionine. O-Succinyl-L-homoserine + L-Cysteine <=> L-Cystathionine + Succinate (R03260, EC 2.5.1.48). Catalysed by cystathionine gamma-synthase: NQV15_06020, NQV15_10555.
6. From the product of step 3: L-Homoserine => O-Phospho-L-homoserine. ATP + L-Homoserine <=> ADP + O-Phospho-L-homoserine (R01771, EC 2.7.1.39). Catalysed by homoserine kinase: thrB (NQV15_13210).
7. O-Phospho-L-homoserine => L-Cystathionine. Reaction R13363. No gene is listed for this step.
8. L-Cystathionine => L-Homocysteine. L-Cystathionine + H2O <=> L-Homocysteine + Ammonia + Pyruvate (R01286, EC 4.4.1.13). Catalysed by cysteine-S-conjugate beta-lyase: NQV15_00985.
9. L-Homocysteine => L-Methionine. 5-Methyltetrahydrofolate + L-Homocysteine <=> Tetrahydrofolate + L-Methionine (R00946, EC 2.1.1.13). Catalysed by 5-methyltetrahydrofolate--homocysteine methyltransferase: metH (NQV15_09415).

Histidine biosynthesis, PRPP => histidine (module M00026, complete in this genome)
1. 5-Phospho-alpha-D-ribose 1-diphosphate => 1-(5-Phospho-D-ribosyl)-ATP. 1-(5-Phospho-D-ribosyl)-ATP + Diphosphate <=> ATP + 5-Phospho-alpha-D-ribose 1-diphosphate (R01071, EC 2.4.2.17). Catalysed by ATP phosphoribosyltransferase: hisG (NQV15_09965).
2. 1-(5-Phospho-D-ribosyl)-ATP => Phosphoribosyl-AMP. 1-(5-Phospho-D-ribosyl)-ATP + H2O <=> Phosphoribosyl-AMP + Diphosphate (R04035, EC 3.6.1.31). Catalysed by phosphoribosyl-ATP pyrophosphohydrolase: NQV15_09970.
3. Phosphoribosyl-AMP => 5-(5-Phospho-D-ribosylaminoformimino)-1-(5-phosphoribosyl)-imidazole-4-carboxamide. Phosphoribosyl-AMP + H2O <=> 5-(5-Phospho-D-ribosylaminoformimino)-1-(5-phosphoribosyl)-imidazole-4-carboxamide (R04037, EC 3.5.4.19). Catalysed by phosphoribosyl-AMP cyclohydrolase: hisI (NQV15_07115).
4. 5-(5-Phospho-D-ribosylaminoformimino)-1-(5-phosphoribosyl)-imidazole-4-carboxamide <=> N-(5'-Phospho-D-1'-ribulosylformimino)-5-amino-1-(5''-phospho-D-ribosyl)-4-imidazolecarboxamide (R04640, EC 5.3.1.16). Catalysed by phosphoribosyl isomerase A: priA (NQV15_07090).
5. N-(5'-Phospho-D-1'-ribulosylformimino)-5-amino-1-(5''-phospho-D-ribosyl)-4-imidazolecarboxamide => D-erythro-1-(Imidazol-4-yl)glycerol 3-phosphate. N-(5'-Phospho-D-1'-ribulosylformimino)-5-amino-1-(5''-phospho-D-ribosyl)-4-imidazolecarboxamide + L-Glutamine <=> D-erythro-1-(Imidazol-4-yl)glycerol 3-phosphate + 1-(5'-Phosphoribosyl)-5-amino-4-imidazolecarboxamide + L-Glutamate (R04558, EC 4.3.2.10). Catalysed by imidazole glycerol-phosphate synthase subunit HisF: hisF (NQV15_07100); imidazole glycerol-phosphate synthase subunit HisH: hisH (NQV15_07075).
6. D-erythro-1-(Imidazol-4-yl)glycerol 3-phosphate => 3-(Imidazol-4-yl)-2-oxopropyl phosphate. D-erythro-1-(Imidazol-4-yl)glycerol 3-phosphate <=> 3-(Imidazol-4-yl)-2-oxopropyl phosphate + H2O (R03457, EC 4.2.1.19). Catalysed by imidazoleglycerol-phosphate dehydratase: hisB (NQV15_07070).
7. 3-(Imidazol-4-yl)-2-oxopropyl phosphate => L-Histidinol phosphate. L-Histidinol phosphate + 2-Oxoglutarate <=> 3-(Imidazol-4-yl)-2-oxopropyl phosphate + L-Glutamate (R03243, EC 2.6.1.9). Catalysed by histidinol-phosphate aminotransferase: NQV15_07065, NQV15_17360.
8. L-Histidinol phosphate => L-Histidinol. L-Histidinol phosphate + H2O <=> L-Histidinol + Orthophosphate (R03013, EC 3.1.3.15). Catalysed by histidinol-phosphatase: NQV15_13385.
9. L-Histidinol => L-Histidinal. L-Histidinol + NAD+ <=> L-Histidinal + NADH + H+ (R03012, EC 1.1.1.23). Catalysed by histidinol dehydrogenase: hisD (NQV15_07060).
10. L-Histidinal => L-Histidine. L-Histidinal + H2O + NAD+ <=> L-Histidine + NADH + H+ (R01163, EC 1.1.1.23). Catalysed by histidinol dehydrogenase: hisD.

Ornithine biosynthesis, glutamate => ornithine (module M00028, complete in this genome)
1. L-Glutamate => N-Acetyl-L-glutamate. Acetyl-CoA + L-Glutamate <=> CoA + N-Acetyl-L-glutamate (R00259, EC 2.3.1.1). Catalysed by glutamate N-acetyltransferase / amino-acid N-acetyltransferase: argJ (NQV15_09885); N-acetylglutamate synthase: NQV15_04340.
2. N-Acetyl-L-glutamate => N-Acetyl-L-glutamate 5-phosphate. ATP + N-Acetyl-L-glutamate <=> ADP + N-Acetyl-L-glutamate 5-phosphate (R02649, EC 2.7.2.8). Catalysed by acetylglutamate kinase: argB (NQV15_09880).
3. N-Acetyl-L-glutamate 5-phosphate => N-Acetyl-L-glutamate 5-semialdehyde. N-Acetyl-L-glutamate 5-semialdehyde + Orthophosphate + NADP+ <=> N-Acetyl-L-glutamate 5-phosphate + NADPH + H+ (R03443, EC 1.2.1.38). Catalysed by N-acetyl-gamma-glutamyl-phosphate reductase: argC (NQV15_09890).
4. N-Acetyl-L-glutamate 5-semialdehyde => N-Acetylornithine. N-Acetylornithine + 2-Oxoglutarate <=> N-Acetyl-L-glutamate 5-semialdehyde + L-Glutamate (R02283, EC 2.6.1.11). Catalysed by acetylornithine/N-succinyldiaminopimelate aminotransferase: NQV15_09875.
5. N-Acetylornithine => L-Ornithine. N-Acetylornithine + H2O <=> Acetate + L-Ornithine (R00669, EC 3.5.1.16). Catalysed by acetylornithine deacetylase: NQV15_17455. Alternatively: N-Acetylornithine + L-Glutamate <=> L-Ornithine + N-Acetyl-L-glutamate (R02282, EC 2.3.1.35). Catalysed by glutamate N-acetyltransferase / amino-acid N-acetyltransferase: argJ.

Glycolysis, core module involving three-carbon compounds (module M00002, complete in this genome)
1. Glycerone phosphate <=> D-Glyceraldehyde 3-phosphate. D-Glyceraldehyde 3-phosphate <=> Glycerone phosphate (R01015, EC 5.3.1.1). Catalysed by triosephosphate isomerase (TIM): tpiA (NQV15_08410).
2. D-Glyceraldehyde 3-phosphate <=> 3-Phospho-D-glyceroyl phosphate. D-Glyceraldehyde 3-phosphate + Orthophosphate + NAD+ <=> 3-Phospho-D-glyceroyl phosphate + NADH + H+ (R01061, EC 1.2.1.12). Catalysed by glyceraldehyde 3-phosphate dehydrogenase (phosphorylating): gap (NQV15_08400).
3. 3-Phospho-D-glyceroyl phosphate <=> 3-Phospho-D-glycerate. ATP + 3-Phospho-D-glycerate <=> ADP + 3-Phospho-D-glyceroyl phosphate (R01512, EC 2.7.2.3). Catalysed by phosphoglycerate kinase: NQV15_08405.
4. 3-Phospho-D-glycerate <=> 2-Phospho-D-glycerate. 2-Phospho-D-glycerate <=> 3-Phospho-D-glycerate (R01518, EC 5.4.2.11). Catalysed by 2,3-bisphosphoglycerate-dependent phosphoglycerate mutase: NQV15_02485.
5. 2-Phospho-D-glycerate <=> Phosphoenolpyruvate. 2-Phospho-D-glycerate <=> Phosphoenolpyruvate + H2O (R00658, EC 4.2.1.11). Catalysed by enolase 1/2/3: eno (NQV15_03605).
6. Phosphoenolpyruvate => Pyruvate. ATP + Pyruvate <=> ADP + Phosphoenolpyruvate (R00200, EC 2.7.1.40). Catalysed by pyruvate kinase: pyk (NQV15_07190).

Pentose phosphate pathway, non-oxidative phase, fructose-6P => ribose-5P (module M00007, complete in this genome)
1. D-Fructose 6-phosphate + D-Glyceraldehyde 3-phosphate <=> D-Erythrose 4-phosphate + D-Xylulose 5-phosphate (R01067, EC 2.2.1.1). Catalysed by transketolase: tkt (NQV15_08455).
2. D-Erythrose 4-phosphate + D-Fructose 6-phosphate <=> Sedoheptulose 7-phosphate + D-Glyceraldehyde 3-phosphate. Sedoheptulose 7-phosphate + D-Glyceraldehyde 3-phosphate <=> D-Erythrose 4-phosphate + D-Fructose 6-phosphate (R08575, EC 2.2.1.2). Catalysed by transaldolase: tal (NQV15_08450).
3. Sedoheptulose 7-phosphate + D-Glyceraldehyde 3-phosphate <=> D-Ribose 5-phosphate + D-Xylulose 5-phosphate (R01641, EC 2.2.1.1). Catalysed by transketolase: tkt.
4. D-Xylulose 5-phosphate <=> D-Ribulose 5-phosphate. D-Ribulose 5-phosphate <=> D-Xylulose 5-phosphate (R01529, EC 5.1.3.1). Catalysed by ribulose-phosphate 3-epimerase: rpe (NQV15_09995).
5. D-Ribulose 5-phosphate <=> D-Ribose 5-phosphate. D-Ribose 5-phosphate <=> D-Ribulose 5-phosphate (R01056, EC 5.3.1.6). Catalysed by ribose 5-phosphate isomerase B: NQV15_05315.

Serine biosynthesis, glycerate-3P => serine (module M00020, complete in this genome)
1. 3-Phospho-D-glycerate <=> 3-Phosphonooxypyruvate. 3-Phospho-D-glycerate + NAD+ <=> 3-Phosphonooxypyruvate + NADH + H+ (R01513, EC 1.1.1.95). Catalysed by D-3-phosphoglycerate dehydrogenase / 2-oxoglutarate reductase: serA (NQV15_17805).
2. 3-Phosphonooxypyruvate <=> O-Phospho-L-serine. O-Phospho-L-serine + 2-Oxoglutarate <=> 3-Phosphonooxypyruvate + L-Glutamate (R04173, EC 2.6.1.52). Catalysed by phosphoserine aminotransferase: serC (NQV15_02945).
3. O-Phospho-L-serine => L-Serine. O-Phospho-L-serine + H2O <=> L-Serine + Orthophosphate (R00582, EC 3.1.3.3). Catalysed by phosphoserine phosphatase: serB (NQV15_08635).

Citrate cycle, first carbon oxidation, oxaloacetate => 2-oxoglutarate (module M00010, complete in this genome)
1. Oxaloacetate + Acetyl-CoA => Citrate. Citrate + CoA <=> Acetyl-CoA + H2O + Oxaloacetate (R00351, EC 2.3.3.1). Catalysed by citrate synthase: NQV15_02980, NQV15_14930.
2. Citrate => Isocitrate. Citrate <=> cis-Aconitate + H2O (R01325, EC 4.2.1.3). Catalysed by aconitate hydratase: NQV15_07825. Then: Isocitrate <=> cis-Aconitate + H2O (R01900, EC 4.2.1.3). Catalysed by aconitate hydratase: NQV15_07825. Alternatively: Citrate <=> Isocitrate (R01324, EC 4.2.1.3). Catalysed by aconitate hydratase: NQV15_07825.
3. Isocitrate => 2-Oxoglutarate. Isocitrate + NADP+ <=> Oxalosuccinate + NADPH + H+ (R01899, EC 1.1.1.42). Catalysed by isocitrate dehydrogenase: NQV15_14560. Then: Oxalosuccinate <=> 2-Oxoglutarate + CO2 (R00268, EC 1.1.1.42). Catalysed by isocitrate dehydrogenase: NQV15_14560. Alternatively: Isocitrate + NADP+ <=> 2-Oxoglutarate + CO2 + NADPH + H+ (R00267, EC 1.1.1.42). Catalysed by isocitrate dehydrogenase: NQV15_14560.

Proline biosynthesis, glutamate => proline (module M00015, complete in this genome)
1. L-Glutamate => L-Glutamyl 5-phosphate. ATP + L-Glutamate <=> ADP + L-Glutamyl 5-phosphate (R00239, EC 2.7.2.11). Catalysed by glutamate 5-kinase: proB (NQV15_05560).
2. L-Glutamyl 5-phosphate => L-Glutamate 5-semialdehyde. L-Glutamate 5-semialdehyde + Orthophosphate + NADP+ <=> L-Glutamyl 5-phosphate + NADPH + H+ (R03313, EC 1.2.1.41). Catalysed by glutamate-5-semialdehyde dehydrogenase: NQV15_05565.
3. L-Glutamate 5-semialdehyde => (S)-1-Pyrroline-5-carboxylate. L-Glutamate 5-semialdehyde <=> (S)-1-Pyrroline-5-carboxylate + H2O (R03314). Non-enzymatic.
4. (S)-1-Pyrroline-5-carboxylate => L-Proline. L-Proline + NADP+ <=> (S)-1-Pyrroline-5-carboxylate + NADPH + H+ (R01251, EC 1.5.1.2). Catalysed by pyrroline-5-carboxylate reductase: proC (NQV15_16005).

Arginine biosynthesis, ornithine => arginine (module M00844, complete in this genome)
1. Carbamoyl phosphate + L-Ornithine => L-Citrulline. Carbamoyl phosphate + L-Ornithine <=> Orthophosphate + L-Citrulline (R01398, EC 2.1.3.3). Catalysed by ornithine carbamoyltransferase: argF (NQV15_09180), argF (NQV15_09870).
2. L-Citrulline + L-Aspartate => N-(L-Arginino)succinate. ATP + L-Citrulline + L-Aspartate <=> AMP + Diphosphate + N-(L-Arginino)succinate (R01954, EC 6.3.4.5). Catalysed by argininosuccinate synthase: argG (NQV15_09895).
3. N-(L-Arginino)succinate => L-Arginine + Fumarate. N-(L-Arginino)succinate <=> Fumarate + L-Arginine (R01086, EC 4.3.2.1). Catalysed by argininosuccinate lyase: argH (NQV15_09860).

Shikimate pathway, phosphoenolpyruvate + erythrose-4P => chorismate (module M00022, partly present)
1. Phosphoenolpyruvate + D-Erythrose 4-phosphate => 2-Dehydro-3-deoxy-D-arabino-heptonate 7-phosphate. Phosphoenolpyruvate + D-Erythrose 4-phosphate + H2O <=> 2-Dehydro-3-deoxy-D-arabino-heptonate 7-phosphate + Orthophosphate (R01826, EC 2.5.1.54). Catalysed by 3-deoxy-7-phosphoheptulonate synthase: NQV15_06855.
2. 2-Dehydro-3-deoxy-D-arabino-heptonate 7-phosphate => 3-Dehydroquinate. 2-Dehydro-3-deoxy-D-arabino-heptonate 7-phosphate <=> 3-Dehydroquinate + Orthophosphate (R03083, EC 4.2.3.4). Catalysed by 3-dehydroquinate synthase: aroB (NQV15_10110).
3. 3-Dehydroquinate => 3-Dehydroshikimate. 3-Dehydroquinate <=> 3-Dehydroshikimate + H2O (R03084, EC 4.2.1.10). Catalysed by 3-dehydroquinate dehydratase II: aroQ (NQV15_01175).
4. 3-Dehydroshikimate => Shikimate. Reaction R02413. No gene is listed for this step.
5. Shikimate => Shikimate 3-phosphate. ATP + Shikimate <=> ADP + Shikimate 3-phosphate (R02412, EC 2.7.1.71). Catalysed by shikimate kinase: NQV15_10115.
6. Shikimate 3-phosphate => 5-O-(1-Carboxyvinyl)-3-phosphoshikimate. Phosphoenolpyruvate + Shikimate 3-phosphate <=> Orthophosphate + 5-O-(1-Carboxyvinyl)-3-phosphoshikimate (R03460, EC 2.5.1.19). Catalysed by 3-phosphoshikimate 1-carboxyvinyltransferase: aroA (NQV15_13375).
7. 5-O-(1-Carboxyvinyl)-3-phosphoshikimate => Chorismate. 5-O-(1-Carboxyvinyl)-3-phosphoshikimate <=> Chorismate + Orthophosphate (R01714, EC 4.2.3.5). Catalysed by chorismate synthase: aroC (NQV15_10120).

Tryptophan biosynthesis, chorismate => tryptophan (module M00023, partly present)
1. Chorismate => Anthranilate. Reaction R00985 or R00986. No gene is listed for this step.
2. Anthranilate => N-(5-Phospho-D-ribosyl)anthranilate. N-(5-Phospho-D-ribosyl)anthranilate + Diphosphate <=> Anthranilate + 5-Phospho-alpha-D-ribose 1-diphosphate (R01073, EC 2.4.2.18). Catalysed by anthranilate phosphoribosyltransferase: trpD (NQV15_06780).
3. N-(5-Phospho-D-ribosyl)anthranilate <=> 1-(2-Carboxyphenylamino)-1-deoxy-D-ribulose 5-phosphate (R03509, EC 5.3.1.24). Catalysed by phosphoribosylanthranilate isomerase: NQV15_09095; phosphoribosyl isomerase A: priA.
4. 1-(2-Carboxyphenylamino)-1-deoxy-D-ribulose 5-phosphate => Indoleglycerol phosphate. 1-(2-Carboxyphenylamino)-1-deoxy-D-ribulose 5-phosphate <=> Indoleglycerol phosphate + CO2 + H2O (R03508, EC 4.1.1.48). Catalysed by indole-3-glycerol phosphate synthase: trpC (NQV15_07150).
5. Indoleglycerol phosphate => L-Tryptophan. L-Serine + Indoleglycerol phosphate <=> L-Tryptophan + D-Glyceraldehyde 3-phosphate + H2O (R02722, EC 4.2.1.20). Catalysed by tryptophan synthase alpha chain: trpA (NQV15_07160); tryptophan synthase beta chain: trpB (NQV15_07155).

Phenylalanine biosynthesis, chorismate => phenylpyruvate => phenylalanine (module M00024, partly present)
1. Chorismate <=> Prephenate (R01715, EC 5.4.99.5). Catalysed by chorismate mutase: NQV15_01485.
2. Prephenate => Phenylpyruvate. Prephenate <=> Phenylpyruvate + H2O + CO2 (R01373, EC 4.2.1.51). Catalysed by prephenate dehydratase: NQV15_14520.
3. Phenylpyruvate => L-Phenylalanine. L-Phenylalanine + 2-Oxoglutarate <=> Phenylpyruvate + L-Glutamate (R00694, EC 2.6.1.9). Catalysed by histidinol-phosphate aminotransferase: NQV15_07065, NQV15_17360.

Tyrosine biosynthesis, chorismate => HPP => tyrosine (module M00025, partly present)
1. Chorismate => Prephenate. Reaction R01715 (NQV15_01485), as in step 1 of module M00024.
2. Prephenate => 3-(4-Hydroxyphenyl)pyruvate. Prephenate + NAD+ <=> 3-(4-Hydroxyphenyl)pyruvate + CO2 + NADH + H+ (R01728, EC 1.3.1.12). Catalysed by prephenate dehydrogenase: NQV15_12590.
3. 3-(4-Hydroxyphenyl)pyruvate => L-Tyrosine. L-Tyrosine + 2-Oxoglutarate <=> 3-(4-Hydroxyphenyl)pyruvate + L-Glutamate (R00734, EC 2.6.1.9). Catalysed by histidinol-phosphate aminotransferase: NQV15_07065, NQV15_17360.

Isoleucine biosynthesis, pyruvate => 2-oxobutanoate (module M00535, partly present)
1. Pyruvate => (R)-2-Methylmalate. Reaction R07399. No gene is listed for this step.
2. (R)-2-Methylmalate => 2-Methylmaleate. (R)-2-Methylmalate <=> 2-Methylmaleate + H2O (R03896, EC 4.2.1.35). Catalysed by 3-isopropylmalate/(R)-2-methylmalate dehydratase large subunit: leuC (NQV15_06000); 3-isopropylmalate/(R)-2-methylmalate dehydratase small subunit: leuD (NQV15_06005).
3. 2-Methylmaleate => D-erythro-3-Methylmalate. 2-Methylmaleate + H2O <=> D-erythro-3-Methylmalate (R03898, EC 4.2.1.35). Catalysed by 3-isopropylmalate/(R)-2-methylmalate dehydratase large subunit: leuC; 3-isopropylmalate/(R)-2-methylmalate dehydratase small subunit: leuD.
4. D-erythro-3-Methylmalate => 2-Oxobutanoate. 2-Oxobutanoate + CO2 + NADH + H+ <=> D-erythro-3-Methylmalate + NAD+ (R00994, EC 1.1.1.85). Catalysed by 3-isopropylmalate dehydrogenase: NQV15_11930.

Formaldehyde assimilation, ribulose monophosphate pathway (module M00345, partly present)
1. D-Ribulose 5-phosphate + Formaldehyde <=> D-arabino-Hex-3-ulose 6-phosphate. Reaction R05338. No gene is listed for this step.
2. D-arabino-Hex-3-ulose 6-phosphate <=> D-Fructose 6-phosphate. Reaction R05339. No gene is listed for this step.
3. D-Fructose 6-phosphate <=> D-Fructose 1,6-bisphosphate. ATP + D-Fructose 6-phosphate <=> ADP + D-Fructose 1,6-bisphosphate (R00756, EC 2.7.1.11). Catalysed by 6-phosphofructokinase 1: NQV15_17555; ATP-dependent phosphofructokinase / diphosphate-dependent phosphofructokinase: NQV15_06850.
4. D-Fructose 1,6-bisphosphate <=> D-Glyceraldehyde 3-phosphate. D-Fructose 1,6-bisphosphate <=> Glycerone phosphate + D-Glyceraldehyde 3-phosphate (R01068, EC 4.1.2.13). Catalysed by fructose-bisphosphate aldolase, class II: fbaA (NQV15_01565).

Further reactions
  N-Acetyl-L-citrulline => L-Citrulline. N-Acetyl-L-citrulline + H2O <=> Acetate + L-Citrulline (R09107, EC 3.5.1.16). Catalysed by acetylornithine deacetylase: NQV15_17455.
  L-Threonine => 2-Oxobutanoate. L-Threonine <=> 2-Oxobutanoate + Ammonia (R00996, EC 4.3.1.19). Catalysed by threonine dehydratase: ilvA (NQV15_03720), ilvA (NQV15_06230).
  L-Methionine => S-Adenosyl-L-methionine. Orthophosphate + Diphosphate + S-Adenosyl-L-methionine <=> ATP + L-Methionine + H2O (R00177, EC 2.5.1.6). Catalysed by S-adenosylmethionine synthetase: metK (NQV15_10025).
  O-Phospho-L-homoserine => L-Threonine. O-Phospho-L-homoserine + H2O <=> L-Threonine + Orthophosphate (R01466, EC 4.2.3.1). Catalysed by threonine synthase: thrC (NQV15_02770), thrC (NQV15_13215).
  L-Arogenate => L-Phenylalanine. L-Arogenate <=> L-Phenylalanine + H2O + CO2 (R00691, EC 4.2.1.51). Catalysed by prephenate dehydratase: NQV15_14520.
  O-Acetyl-L-serine + Hydrogen sulfide => L-Cysteine. O-Acetyl-L-serine + Hydrogen sulfide <=> L-Cysteine + Acetate (R00897, EC 2.5.1.47). Catalysed by cysteine synthase: NQV15_15870.
  L-Serine + L-Homocysteine => L-Cystathionine. L-Serine + L-Homocysteine <=> L-Cystathionine + H2O (R01290, EC 4.2.1.22). Catalysed by cystathionine beta-synthase: NQV15_10550.
  D-Ribose 5-phosphate => 5-Phospho-alpha-D-ribose 1-diphosphate. ATP + D-Ribose 5-phosphate <=> AMP + 5-Phospho-alpha-D-ribose 1-diphosphate (R01049, EC 2.7.6.1). Catalysed by ribose-phosphate pyrophosphokinase: NQV15_03375, NQV15_04915.
  Pyruvate => Oxaloacetate. ATP + Pyruvate + HCO3- <=> ADP + Orthophosphate + Oxaloacetate (R00344, EC 6.4.1.1). Catalysed by pyruvate carboxylase: NQV15_16890.
  3-Methyl-2-oxobutanoic acid => alpha-Isopropylmalate. alpha-Isopropylmalate + CoA <=> Acetyl-CoA + 3-Methyl-2-oxobutanoic acid + H2O (R01213, EC 2.3.3.13). Catalysed by 2-isopropylmalate synthase: leuA (NQV15_05895), cimA (NQV15_11910).
  alpha-Isopropylmalate => (2R,3S)-3-Isopropylmalate. (2R,3S)-3-Isopropylmalate <=> alpha-Isopropylmalate (R10170, EC 4.2.1.33). Catalysed by 3-isopropylmalate/(R)-2-methylmalate dehydratase large subunit: leuC; 3-isopropylmalate/(R)-2-methylmalate dehydratase small subunit: leuD.
  (2R,3S)-3-Isopropylmalate => 4-Methyl-2-oxopentanoate. (2R,3S)-3-Isopropylmalate + NAD+ <=> 4-Methyl-2-oxopentanoate + CO2 + NADH + H+ (R10052, EC 1.1.1.85). Catalysed by 3-isopropylmalate dehydrogenase: NQV15_11930.
  L-Glutamate => L-Glutamine. ATP + L-Glutamate + Ammonia <=> ADP + Orthophosphate + L-Glutamine (R00253, EC 6.3.1.2). Catalysed by glutamine synthetase: NQV15_02025, glnA (NQV15_06370), glnA (NQV15_06600), NQV15_07850.
  L-Glutamine => L-Glutamate. 2 L-Glutamate + NADP+ <=> L-Glutamine + 2-Oxoglutarate + NADPH + H+ (R00114, EC 1.4.1.13). Catalysed by glutamate synthase (NADPH) large chain: gltB (NQV15_07180); glutamate synthase (NADPH) small chain: NQV15_07185.
  L-Threonine <=> Glycine. L-Threonine <=> Glycine + Acetaldehyde (R00751, EC 4.1.2.48). Catalysed by threonine aldolase: NQV15_00060.
  Glycine <=> L-Serine. 5,10-Methylenetetrahydrofolate + Glycine + H2O <=> Tetrahydrofolate + L-Serine (R00945, EC 2.1.2.1). Catalysed by glycine hydroxymethyltransferase: NQV15_00130.
  L-Serine => Pyruvate. L-Serine <=> Pyruvate + Ammonia (R00220, EC 4.3.1.19). Catalysed by threonine dehydratase: ilvA.
  2-Oxoglutarate <=> L-Glutamate. L-Alanine + 2-Oxoglutarate <=> Pyruvate + L-Glutamate (R00258, EC 2.6.1.2). Catalysed by alanine-synthesizing transaminase: NQV15_07010.
  (S)-1-Pyrroline-5-carboxylate => L-Proline. L-Proline + NAD+ <=> (S)-1-Pyrroline-5-carboxylate + NADH + H+ (R01248, EC 1.5.1.2). Catalysed by pyrroline-5-carboxylate reductase: proC.
  O-Phospho-L-serine => L-Cysteine. O-Phospho-L-serine + Hydrogen sulfide <=> L-Cysteine + Orthophosphate (R07274, EC 2.5.1.47). Catalysed by cysteine synthase: NQV15_15870.
  L-Phenylalanine => L-Tyrosine. Tetrahydrobiopterin + L-Phenylalanine + Oxygen <=> Dihydrobiopterin + L-Tyrosine + H2O (R01795, EC 1.14.16.1). Catalysed by phenylalanine-4-hydroxylase: NQV15_09275.
  L-Histidinol => L-Histidine. L-Histidinol + 2 NAD+ + H2O <=> L-Histidine + 2 NADH + 2 H+ (R01158, EC 1.1.1.23). Catalysed by histidinol dehydrogenase: hisD.
  L-Leucine <=> 4-Methyl-2-oxopentanoate. L-Leucine + 2-Oxoglutarate <=> 4-Methyl-2-oxopentanoate + L-Glutamate (R01090, EC 2.6.1.42). Catalysed by branched-chain amino acid aminotransferase: NQV15_10415, NQV15_11925.

Modules complete in this genome
  Valine/isoleucine biosynthesis, pyruvate => valine / 2-oxobutanoate => isoleucine (M00019)
  Serine biosynthesis, glycerate-3P => serine (M00020)
  Histidine biosynthesis, PRPP => histidine (M00026)
  Ornithine biosynthesis, glutamate => ornithine (M00028)
  Citrate cycle, first carbon oxidation, oxaloacetate => 2-oxoglutarate (M00010)
  Glycolysis, core module involving three-carbon compounds (M00002)
  PRPP biosynthesis, ribose-5P => PRPP (M00005)
  Pentose phosphate pathway, non-oxidative phase, fructose-6P => ribose-5P (M00007)
  Proline biosynthesis, glutamate => proline (M00015)
  Lysine biosynthesis, succinyl-DAP pathway, aspartate => lysine (M00016)
  Methionine biosynthesis, aspartate => homoserine => methionine (M00017)
  Threonine biosynthesis, aspartate => homoserine => threonine (M00018)
  Isoleucine biosynthesis, threonine => 2-oxobutanoate => isoleucine (M00570)
  Leucine biosynthesis, 2-oxoisovalerate => 2-oxoisocaproate (M00432)
  Arginine biosynthesis, ornithine => arginine (M00844)
